Generic genome-scale metabolic model of Homo sapiens (QuantitativeBiology/ai-hackathon-humangem): Glutathione metabolism
Organism: Homo sapiens
17 reactions and 32 genes.

1. S-(hydroxymethyl)glutathione dehydrogenase (MAR03933), EC 1.1.1.284
   formylglutathione + H+ + NADH ⇌ hydroxymethylglutathione + NAD+  (cytosol)
   Genes: ADH5
   Evidence: PMID 18288723

2. S-Formylglutathione hydrolase (MAR03937), EC 3.1.2.12
   formylglutathione + H2O → formate + GSH + H+  (cytosol)
   Genes: ESD
   Evidence: PMID 18288723

3. glutathione:hydrogen-peroxide oxidoreductase (MAR04116), EC 1.11.1.9, 1.11.1.24, 1.11.1.25, 1.11.1.26, 1.11.1.27, 1.11.1.28, 1.11.1.29
   2 GSH + H2O2 → GSSG + 2 H2O  (cytosol)
   Genes: GPX7 or PRDX1 or PRDX6 or PRDX5 or GPX8 or PRDX3 or GPX4 or PRDX2 or GPX2 or GPX6 or GPX3 or GPX5 or GPX1
   Evidence: PMID 12427732, 2229017, 25178, 28781, 4209402, 6882790, 7437054

4. glutathione:NAD+ oxidoreductase (MAR03868), EC 1.8.1.7
   GSSG + H+ + NADH → 2 GSH + NAD+  (cytosol)
   Genes: GSR
   Evidence: PMID 10781871, 12821209, 237878, 31912, 4380255, 8981046, 9621574

5. glutathione gamma-glutamylaminopeptidase (MAR04175), EC 2.3.2.2, 3.4.11.4
   GSH + H2O → cys-gly + glutamate  (cytosol)
   Genes: GGT5 or GGT1 or GGTLC2 or GGT7 or GGT6 or GGTLC3
   Evidence: PMID 1968061, 3511062

6. L-cysteinylglycine dipeptidase (MAR04328), EC 3.4.11.1, 3.4.11.2
   cys-gly + H2O → cysteine + glycine  (cytosol)
   Genes: LAP3 or NPEPPS or ANPEP
   Evidence: PMID 16189153, 9751082

7. L-glutamate:L-cysteine gamma-ligase (ADP-forming) (MAR04324), EC 6.3.2.2
   ATP + cysteine + glutamate → ADP + gamma-glutamyl-cysteine + H+ + Pi  (cytosol)
   Genes: GCLC and GCLM
   Evidence: PMID 10218110, 10978506

8. gamma-L-glutamyl-L-cysteine:glycine ligase (ADP-forming) (MAR04326), EC 6.3.2.3
   ATP + gamma-glutamyl-cysteine + glycine → ADP + GSH + H+ + Pi  (cytosol)
   Genes: GSS
   Evidence: PMID 10978506, 11080313, 2888673

9. gamma-glutamyltransferase (alanine) (MAR08769), EC 2.3.2.2
   alanine [cytosol] + GSH [cytosol] → (5-L-glutamyl)-L-amino acid [extracellular] + cys-gly [extracellular]
   Genes: GGT5 or GGT1 or GGTLC2 or GGT7 or GGTLC1 or GGT6

10. gamma-glutamylcyclotransferase ((5-L-glutamyl)-L-amino acid) (MAR08770), EC 4.3.2.9
   (5-L-glutamyl)-L-amino acid [extracellular] → 5-oxoproline [cytosol] + alanine [cytosol]
   Genes: GGCT or GGACT

11. 5-oxo-L-proline amidohydrolase (ATP-hydrolysing) (MAR03889), EC 3.5.2.9
   5-oxoproline + ATP + 2 H2O → ADP + glutamate + H+ + Pi  (cytosol)
   Genes: OPLAH
   Evidence: PMID 10078874, 9516961

12. L-cysteinylglycine dipeptidase (MAR04329), EC 3.4.11.1, 3.4.11.2
   cys-gly + H2O → cysteine + glycine  (extracellular)
   Genes: LAP3 or NPEPPS or ANPEP
   Evidence: PMID 16189153, 9751082

13. gamma-glutamylcyclotransferase (gamma-glutamyl-cysteine) (MAR04708), EC 4.3.2.9
   gamma-glutamyl-cysteine → 5-oxoproline + cysteine  (cytosol)
   Genes: GGCT or GGACT
   Evidence: PMID 6137189

14. glutathione:hydrogen-peroxide oxidoreductase (MAR04120), EC 1.11.1.9, 1.11.1.24, 1.11.1.25, 1.11.1.26, 1.11.1.27, 1.11.1.28, 1.11.1.29
   2 GSH + H2O2 → GSSG + 2 H2O  (extracellular)
   Genes: GPX7 or PRDX1 or PRDX6 or PRDX5 or GPX8 or GPX4 or PRDX2 or GPX2 or GPX6 or GPX3 or GPX5 or GPX1
   Evidence: PMID 12427732, 2229017, 25178, 28781, 4209402, 6882790, 7437054

15. glutathione gamma-glutamylaminopeptidase (MAR04176), EC 2.3.2.2, 3.4.11.4
   GSH + H2O → cys-gly + glutamate  (extracellular)
   Genes: GGT5 or GGT1 or GGTLC2 or GGT7 or GGT6 or GGTLC3
   Evidence: PMID 1968061, 3511062

16. glutathione:NAD+ oxidoreductase (MAR03869), EC 1.8.1.7
   GSSG + H+ + NADH → 2 GSH + NAD+  (mitochondria)
   Genes: GSR
   Evidence: PMID 10781871, 12821209, 237878, 31912, 4380255, 8981046, 9621574

17. glutathione:hydrogen-peroxide oxidoreductase (MAR04121), EC 1.11.1.9, 1.11.1.24, 1.11.1.25, 1.11.1.26, 1.11.1.27, 1.11.1.28, 1.11.1.29
   2 GSH + H2O2 → GSSG + 2 H2O  (mitochondria)
   Genes: GPX7 or PRDX1 or PRDX6 or PRDX5 or GPX8 or PRDX3 or GPX4 or PRDX2 or GPX2 or GPX6 or GPX3 or GPX5 or GPX1
   Evidence: PMID 12427732, 2229017, 25178, 28781, 4209402, 6882790, 7437054